Lipopolysaccharide Biosynthesis / Recycling in an organism or community that the file does not name
Subsystem of E. coli iJR904 (bioasp/meneco-pp), a genome-scale metabolic model of an organism or community that the file does not name. It holds 43 reactions.
The model file names no subsystems; reactions are grouped by the subsystem or pathway that their identifiers have in BiGG, VMH, KEGG or MetaCyc, so a group may be only a fragment of its pathway.

reaction | equation | compartment | EC | gene rule | PMID
Enterobacterial common antigen transferase (flippase, cytoplasm to periplasm) | Undecaprenyl-diphospho N-acetylglucosamine-N-acetylmannosaminuronate-N-acetamido-4,6-dideoxy-D-galactose [cytosol] → Undecaprenyl-diphospho N-acetylglucosamine-N-acetylmannosaminuronate-N-acetamido-4,6-dideoxy-D-galactose [periplasm] | several | - | - | -
Glucosyltransferase III (LPS core synthesis) | Glucosyl-galactosyl-glucosyl-inner core oligosaccharide lipid A + UDPglucose → H+ + Glucosyl-glucosyl-galactosyl-glucosyl-inner core oligosaccharide lipid A + UDP C9H11N2O12P2 | cytosol | - | - | -
Heptosyltransferase IV (LPS core synthesis) | adphep-LD + Glucosyl-glucosyl-galactosyl-glucosyl-inner core oligosaccharide lipid A → ADP C10H12N5O10P2 + H+ + Core oligosaccharide lipid A | cytosol | 2.4.1.56 | - | -
Core oligosaccharide lipid A transport via ABC system (periplasm) | ATP C10H12N5O13P3 [cytosol] + Core oligosaccharide lipid A [cytosol] + H2O [cytosol] → ADP C10H12N5O10P2 [cytosol] + H+ [cytosol] + Core oligosaccharide lipid A [periplasm] + Phosphate [cytosol] | several | - | - | -
Enterobacterial common antigen (x4) O-antigen ligase (periplasm) | Core oligosaccharide lipid A + (enterobacterial common antigen)x4 undecaprenyl-diphosphate → (enterobacterial common antigen)x4 core oligosaccharide lipid A + Undecaprenyl diphosphate + H+ | periplasm | - | - | -
Enterobacterial common antigen (x4) core oligosaccharide lipid A transport (periplasm to extracellular) | (enterobacterial common antigen)x4 core oligosaccharide lipid A [periplasm] → (enterobacterial common antigen)x4 core oligosaccharide lipid A [extraorganism] | several | - | - | -
LA4NTpp | Core oligosaccharide lipid A + Undecaprenyl phosphate-4-amino-4-deoxy-L-arabinose → 4-Amino-4-deoxy-L-arabinose modified core oligosaccharide lipid A + Undecaprenyl phosphate | periplasm | - | - | -
Arabinose modified core oligosaccharide lipid A transport via vector (periplasm to extracellular) | 4-Amino-4-deoxy-L-arabinose modified core oligosaccharide lipid A [periplasm] → 4-Amino-4-deoxy-L-arabinose modified core oligosaccharide lipid A [extraorganism] | several | - | - | -
Undecaprenyl phosphate transport (cytoplasm to periplasm) | Undecaprenyl phosphate [periplasm] → Undecaprenyl phosphate [cytosol] | several | - | - | -
Undecaprenyl phosphate-L-Ara4FN transferase | Undecaprenyl phosphate + Uridine 5''-diphospho-{beta}-4-deoxy-4-formamido-L-arabinose → Undecaprenyl phosphate-4-amino-4-formyl-L-arabinose + UDP C9H11N2O12P2 | cytosol | - | - | -
O16 anitgen (x4) ligase (periplasm) | Core oligosaccharide lipid A + (O16 antigen)x4 undecaprenyl diphosphate → Undecaprenyl diphosphate + (O16 antigen)x4 core oligosaccharide lipid A + H+ | periplasm | - | - | -
O16 antigen (x4) core oligosaccharide lipid A transport (periplasm to extracellular) | (O16 antigen)x4 core oligosaccharide lipid A [periplasm] → (O16 antigen)x4 core oligosaccharide lipid A [extraorganism] | several | - | - | -
D-glycero-D-manno-heptose 7-phosphate kinase | ATP C10H12N5O13P3 + D-Glycero-D-manno-heptose 7-phosphate → ADP C10H12N5O10P2 + H+ + D-Glycero-D-manno-heptose 1,7-bisphosphate | cytosol | - | - | -
D-glycero-D-manno-heptose 1,7-bisphosphate phosphatase | D-Glycero-D-manno-heptose 1,7-bisphosphate + H2O → D-Glycero-D-manno-heptose 1-phosphate + Phosphate | cytosol | - | - | -
D-glycero-D-manno-hepose 1-phosphate adenyltransferase | ATP C10H12N5O13P3 + D-Glycero-D-manno-heptose 1-phosphate + H+ → Diphosphate + adphep-DD | cytosol | 2.7.7.70 | - | -
ADP-D-glycero-D-manno-heptose epimerase | adphep-DD → adphep-LD | cytosol | 5.1.3.20 | - | -
Heptosyltransferase I (LPS core synthesis) | adphep-LD + KDO(2)-lipid (A) → ADP C10H12N5O10P2 + H+ + Heptosyl-kdo2-lipidA | cytosol | 2.4 | - | -
Heptosyltransferase II (LPS core synthesis) | adphep-LD + Heptosyl-kdo2-lipidA → ADP C10H12N5O10P2 + H+ + Heptosyl-heptosyl-kdo2-lipidA | cytosol | 2 | - | -
LPS heptose kinase I (LPS core synthesis) | ATP C10H12N5O13P3 + Heptosyl-heptosyl-kdo2-lipidA → ADP C10H12N5O10P2 + H+ + Phospho-heptosyl-heptosyl-kdo2-lipidA | cytosol | - | - | -
Heptosyltransferase III (LPS core synthesis) | adphep-LD + Phospho-heptosyl-heptosyl-kdo2-lipidA → ADP C10H12N5O10P2 + H+ + Heptosyl-phospho-heptosyl-heptosyl-kdo2-lipidA | cytosol | - | - | -
Lipid A transport via ABC system (periplasm) | ATP C10H12N5O13P3 [cytosol] + H2O [cytosol] + KDO(2)-lipid (A) [cytosol] → ADP C10H12N5O10P2 [cytosol] + KDO(2)-lipid (A) [periplasm] + H+ [cytosol] + Phosphate [cytosol] | several | - | - | -
Lipid A transport via vector (periplasm to extracellular) | KDO(2)-lipid (A) [periplasm] → KDO(2)-lipid (A) [extraorganism] | several | - | - | -
Phosphoethanolamine transferase (c-C16:1) | KDO(2)-lipid (A) + Phosphatidylethanolamine (dihexadec-9enoyl, n-C16:1) → 1,2-Diacyl-sn-glycerol (dihexadec-9-enoyl, n-C16:1) + Phosphoethanolamine KDO(2)-lipid (A) | periplasm | - | - | -
Phosphoethanolamine lipid A transport via vector (periplasm to extracellular) | Phosphoethanolamine KDO(2)-lipid (A) [periplasm] → Phosphoethanolamine KDO(2)-lipid (A) [extraorganism] | several | - | - | -
Phosphoethanolamine transferase (c-C16:1) | KDO(2)-lipid (A) + Phosphatidylethanolamine (dioctadec-11-enoyl, n-C18:1) → Phosphoethanolamine KDO(2)-lipid (A) + 1,2-Diacyl-sn-glycerol (dioctadec-11-enoyl, n-C18:1) | periplasm | - | - | -
O16 antigen polymerase (periplasm) | 2 O16 antigen undecaprenyl diphosphate → (O16 antigen)x2 undecaprenyl diphosphate + Undecaprenyl diphosphate + H+ | periplasm | - | - | -
O16 antigen polymerase (periplasm) | (O16 antigen)x2 undecaprenyl diphosphate + O16 antigen undecaprenyl diphosphate → (O16 antigen)x3 undecaprenyl diphosphate + Undecaprenyl diphosphate + H+ | periplasm | - | - | -
Rhamanosyl-N-acetylglucosamyl-undecaprenyl diphosphate O-acetyltransferase (LPS O16 antigen biosynthesis) | Acetyl-CoA + Rhamanosyl-N-acetylglucosamyl-undecaprenyl diphosphate → O-acetyl-rhamanosyl-N-acetylglucosamyl-undecaprenyl diphosphate + CoA | cytosol | - | - | -
Galactofuranosyltransferase (LPS O16 antigen biosynthesis) | Glucosyl-O-acetyl-rhamanosyl-N-acetylglucosamyl-undecaprenyl diphosphate + UDP-D-galacto-1,4-furanose → H+ + Galactofuranosyl-glucosyl-O-acetyl-rhamanosyl-N-acetylglucosamyl-undecaprenyl diphosphate + UDP C9H11N2O12P2 | cytosol | - | - | -
Rhamnosyltransferase I (LPS core biosynthesis) | DTDP-L-rhamnose + Kdo-phospho-heptosyl-phospho-heptosyl-heptosyl-kdo2-lipidA → H+ + Inner core oligosaccharide lipid A (E coli) + DTDP C10H13N2O11P2 | cytosol | - | - | -
UDP-4''-ketopentose:UDP-4-amino-4-deoxy-L-arabinose aminotransferase | glu-L + UDP-4-keto-pyranose ⇌ Uridine 5''-diphospho-{beta}-4-deoxy-4-amino-L-arabinose + 2-Oxoglutarate | cytosol | 2.6.1.87 | - | -
UDP-3-O-acetylglucosamine deacetylase | H2O + UDP-3-O-(3-hydroxytetradecanoyl)-N-acetylglucosamine → Acetate + UDP-3-O-(3-hydroxytetradecanoyl)-D-glucosamine | cytosol | 3.5.1.108 | - | -
UDP-3-O-(3-hydroxymyristoyl)glucosamine acyltransferase | (R)-3-Hydroxytetradecanoyl-[acyl-carrier protein] + UDP-3-O-(3-hydroxytetradecanoyl)-D-glucosamine → H+ + UDP-2,3-bis(3-hydroxytetradecanoyl)glucosamine + ACP | cytosol | 2.3.1.191 | - | -
Lipid A disaccaride synthase | 2,3-Bis(3-hydroxytetradecanoyl)-beta-D-glucosaminyl 1-phosphate + UDP-2,3-bis(3-hydroxytetradecanoyl)glucosamine → H+ + Lipid A Disaccharide + UDP C9H11N2O12P2 | cytosol | 2.4.1.182 | - | -
Tetraacyldisaccharide 4'kinase | ATP C10H12N5O13P3 + Lipid A Disaccharide → ADP C10H12N5O10P2 + 2,3,2'3'-Tetrakis(beta-hydroxymyristoyl)-D-glucosaminyl-1,6-beta-D-glucosamine 1,4'-bisphosphate + H+ | cytosol | 2.7.1.130 | - | -
3-deoxy-D-manno-octulosonic acid transferase | CMP-3-deoxy-D-manno-octulosonate + 2,3,2'3'-Tetrakis(beta-hydroxymyristoyl)-D-glucosaminyl-1,6-beta-D-glucosamine 1,4'-bisphosphate → H+ + KDO-lipid IV(A) + CMP C9H12N3O8P | cytosol | 2.4.99.12 | - | -
3-deoxy-D-manno-octulosonic acid transferase | CMP-3-deoxy-D-manno-octulosonate + KDO-lipid IV(A) → H+ + KDO(2)-lipid IV(A) + CMP C9H12N3O8P | cytosol | 2.4.99.13 | - | -
Endotoxin Synthesis (palmitoleoyl ACP) | Cis-hexadec-9-enoyl-[acyl-carrier protein] (n-C16:1) + KDO(2)-lipid IV(A) → ACP + KDO(2)-lipid IV(A) with palmitoleoyl | cytosol | - | - | -
Endotoxin Synthesis (myristoyl transferase) | KDO(2)-lipid IV(A) with palmitoleoyl + Myristoyl-ACP (n-C14:0ACP) → Cold adapted KDO(2)-lipid (A) + ACP | cytosol | - | - | -
Lipid (cold) A transport via ABC system (periplasm) | ATP C10H12N5O13P3 [cytosol] + H2O [cytosol] + Cold adapted KDO(2)-lipid (A) [cytosol] → ADP C10H12N5O10P2 [cytosol] + H+ [cytosol] + Cold adapted KDO(2)-lipid (A) [periplasm] + Phosphate [cytosol] | several | - | - | -
Cold lipid A transport via vector (periplasm to extracellular) | Cold adapted KDO(2)-lipid (A) [periplasm] → Cold adapted KDO(2)-lipid (A) [extraorganism] | several | - | - | -
UDP-sugar hydrolase | H2O + UDP-2,3-bis(3-hydroxytetradecanoyl)glucosamine → 2,3-Bis(3-hydroxytetradecanoyl)-beta-D-glucosaminyl 1-phosphate + 2 H+ + UMP C9H11N2O9P | cytosol | 3.6.1.54 | - | -
Transport (cytoplasm to periplasm) | Undecaprenyl phosphate-4-amino-4-deoxy-L-arabinose [cytosol] → Undecaprenyl phosphate-4-amino-4-deoxy-L-arabinose [periplasm] | several | - | - | -